workspace (SysBioChalmers/LiverCellMetabolismSimulation): Glycosylphosphatidylinositol (GPI)-anchor biosynthesis
Organism: Homo sapiens
31 reactions and 27 genes.

- dolichyl-phosphate + O-D-mannosylprotein <=> [protein]-L-serine + dolichyl-phosphate-D-mannose in the cytosol. HMR_8378 (EC 2.4.1.109), encoded by POMT2 or POMT1.
- PI pool + UDP-N-acetylglucosamine => N-acetyl-D-glucosaminylphosphatidylinositol + UDP in the cytosol. HMR_8379 (EC 2.4.1.198), encoded by PIGQ or PIGH or PIGC or PYURF or PIGA or PIGP or PIGY.
- H2O + N-acetyl-D-glucosaminylphosphatidylinositol => 6-(alpha-D-glucosaminyl)-1-phosphatidyl-1D-myo-inositol + acetate in the cytosol. HMR_8380 (EC 3.5.1.89), encoded by PIGL.
- 6-(alpha-D-glucosaminyl)-1-phosphatidyl-1D-myo-inositol + palmitoyl-CoA => CoA + glucosaminyl-acylphosphatidylinositol in the cytosol. HMR_8381 (EC 2.3.-.-), encoded by ENSG00000184886.
- PI pool + UDP-N-acetylglucosamine => N-acetyl-D-glucosaminylphosphatidylinositol + UDP in the endoplasmic reticulum. HMR_7185 (EC 2.4.1.198), encoded by PIGQ or PIGH or PIGC or PYURF or PIGA or PIGP or PIGY.
- H2O + N-acetyl-D-glucosaminylphosphatidylinositol => 6-(alpha-D-glucosaminyl)-1-phosphatidyl-1D-myo-inositol + acetate in the endoplasmic reticulum. HMR_7186 (EC 3.5.1.89), encoded by PIGL.
- 6-(alpha-D-glucosaminyl)-1-phosphatidyl-1D-myo-inositol + H2O => 6-(alpha-D-glucosaminyl)-1D-myo-inositol + phosphatidate-LD-TAG pool in the endoplasmic reticulum. HMR_7188 (EC 3.1.4.50), encoded by GPLD1.
- 6-(alpha-D-glucosaminyl)-1-phosphatidyl-1D-myo-inositol + palmitoyl-CoA => CoA + glucosaminyl-acylphosphatidylinositol in the endoplasmic reticulum. HMR_7187 (EC 2.3.-.-), encoded by ENSG00000184886.
- dolichyl-phosphate-D-mannose + glucosaminyl-acylphosphatidylinositol => dolichyl-phosphate + mgacpail heparan sulfate in the endoplasmic reticulum. HMR_8383 (EC 2.4.1.-), encoded by PIGM or PIGX.
- dolichyl-phosphate-D-mannose + mgacpail heparan sulfate => dolichyl-phosphate + m2gacpail heparan sulfate in the endoplasmic reticulum. HMR_8384 (EC 2.4.1.-), encoded by PIGV.
- dolichyl-phosphate-D-mannose + m2gacpail heparan sulfate => dolichyl-phosphate + m3gacpail heparan sulfate in the endoplasmic reticulum. HMR_8385 (EC 2.4.1.-), encoded by PIGB.
- m3gacpail heparan sulfate + PE-LD pool => 1,2-diacylglycerol-LD-PE pool + em3gacpail heparan sulfate in the endoplasmic reticulum. HMR_8393, encoded by PIGF or PIGO or PIGG.
- em3gacpail heparan sulfate + PE-LD pool => 1,2-diacylglycerol-LD-PE pool + emem2gacpail heparan sulfate in the endoplasmic reticulum. HMR 8395, encoded by PIGF or PIGG.
- emem2gacpail heparan sulfate + PE-LD pool => 1,2-diacylglycerol-LD-PE pool + gpi heparan sulfate in the endoplasmic reticulum. HMR 8399 (EC 2.7.-.-), encoded by PIGN.
- glycophosphatidylinositol-(GPI)-anchored-protein-precursor + gpi heparan sulfate => gpi_prot heparan sulfate + gpi_sig in the endoplasmic reticulum. HMR_8404, encoded by PIGS or PIGU or PIGT or PIGK or GPAA1.
- gpi_prot heparan sulfate + H2O => dgpi_prot heparan sulfate + palmitate in the endoplasmic reticulum. HMR_8405 (EC 3.1.-.-), encoded by PGAP1.
- em3gacpail heparan sulfate + PE-LD pool => 1,2-diacylglycerol-LD-PE pool + em2emgacpail heparan sulfate in the endoplasmic reticulum. HMR 8397 (EC 2.7.-.-), encoded by PIGN.
- dolichyl-phosphate-D-mannose + em2emgacpail heparan sulfate => dolichyl-phosphate + mem2emgacpail heparan sulfate in the endoplasmic reticulum. HMR_8390 (EC 2.4.1.-), encoded by PIGZ.
- glycophosphatidylinositol-(GPI)-anchored-protein-precursor + mem2emgacpail heparan sulfate => gpi_sig + mem2emgacpail_prot heparan sulfate in the endoplasmic reticulum. HMR_8407, encoded by PIGS or PIGU or PIGT or PIGK or GPAA1.
- em2emgacpail heparan sulfate + PE-LD pool => 1,2-diacylglycerol-LD-PE pool + gpi heparan sulfate in the endoplasmic reticulum. HMR_8398, encoded by PIGF or PIGG.
- em2emgacpail heparan sulfate + glycophosphatidylinositol-(GPI)-anchored-protein-precursor => em2emgacpail_prot heparan sulfate + gpi_sig in the endoplasmic reticulum. HMR_8402, encoded by PIGS or PIGU or PIGT or PIGK or GPAA1.
- em2emgacpail_prot heparan sulfate + H2O => dem2emgacpail_prot heparan sulfate + palmitate in the endoplasmic reticulum. HMR_8403 (EC 3.1.-.-), encoded by PGAP1.
- m3gacpail heparan sulfate + PE-LD pool => 1,2-diacylglycerol-LD-PE pool + m2emgacpail heparan sulfate in the endoplasmic reticulum. HMR_8394 (EC 2.7.-.-), encoded by PIGN.
- dolichyl-phosphate-D-mannose + m2emgacpail heparan sulfate => dolichyl-phosphate + m3emgacpail heparan sulfate in the endoplasmic reticulum. HMR_8389 (EC 2.4.1.-), encoded by PIGZ.
- m3emgacpail heparan sulfate + PE-LD pool => 1,2-diacylglycerol-LD-PE pool + mem2emgacpail heparan sulfate in the endoplasmic reticulum. HMR_8401, encoded by PIGF or PIGO or PIGG.
- m2emgacpail heparan sulfate + PE-LD pool => 1,2-diacylglycerol-LD-PE pool + em2emgacpail heparan sulfate in the endoplasmic reticulum. HMR_8396, encoded by PIGF or PIGO or PIGG.
- glycophosphatidylinositol-(GPI)-anchored-protein-precursor + m3gacpail heparan sulfate => gpi_sig + m3gacpail_prot heparan sulfate in the endoplasmic reticulum. HMR_8406, encoded by PIGS or PIGU or PIGT or PIGK or GPAA1.
- m2gacpail heparan sulfate + PE-LD pool => 1,2-diacylglycerol-LD-PE pool + memgacpail heparan sulfate in the endoplasmic reticulum. HMR_8392 (EC 2.7.-.-), encoded by PIGN.
- dolichyl-phosphate-D-mannose + memgacpail heparan sulfate => dolichyl-phosphate + m2emgacpail heparan sulfate in the endoplasmic reticulum. HMR_8388 (EC 2.4.1.-), encoded by PIGB.
- mgacpail heparan sulfate + PE-LD pool => 1,2-diacylglycerol-LD-PE pool + emgacpail heparan sulfate in the endoplasmic reticulum. HMR_8391 (EC 2.7.-.-), encoded by PIGN.
- dolichyl-phosphate-D-mannose + emgacpail heparan sulfate => dolichyl-phosphate + memgacpail heparan sulfate in the endoplasmic reticulum. HMR_8387 (EC 2.4.1.-), encoded by PIGV.

Genes: GPLD1, POMT2, POMT1, PIGQ, PIGH, PIGC, PYURF, PIGA, PIGP, PIGY, PIGL, ENSG00000184886, PIGM, PIGX, PIGV, PIGB, PIGZ, PIGN, PIGF, PIGO, PIGG, PIGS, PIGU, PIGT, PIGK, GPAA1, PGAP1